One subsystem of ModelinRefCondition_4hpro_LT (SystemsBioinformatics/cbmpy), a genome-scale metabolic model of an organism or community that the file does not name: 5 reactions.
The model file names no subsystems; reactions are grouped by the subsystem or pathway that their identifiers have in BiGG, VMH, KEGG or MetaCyc, so a group may be only a fragment of its pathway.

- (R)-3-Hydroxytetradecanoyl-[acyl-carrier protein] + UDP-N-acetyl-D-glucosamine <-> acyl carrier protein + UDP-3-O-(3-hydroxytetradecanoyl)-N-acetylglucosamine in the cytosol. UDP-N-acetylglucosamine acyltransferase (EC 2.3.1.129), no gene assigned.
- H2O + UDP-3-O-(3-hydroxytetradecanoyl)-N-acetylglucosamine -> Acetate + UDP-3-O-(3-hydroxytetradecanoyl)-D-glucosamine in the cytosol. UDP-3-O-acetylglucosamine deacetylase (EC 3.5.1.108), no gene assigned.
- (R)-3-Hydroxytetradecanoyl-[acyl-carrier protein] + UDP-3-O-(3-hydroxytetradecanoyl)-D-glucosamine -> H+ + acyl carrier protein + UDP-2,3-bis(3-hydroxytetradecanoyl)glucosamine in the cytosol. UDP-3-O-(3-hydroxymyristoyl)glucosamine acyltransferase (EC 2.3.1.191), no gene assigned.
- H2O + UDP-2,3-bis(3-hydroxytetradecanoyl)glucosamine -> 2 H+ + 2,3-Bis(3-hydroxytetradecanoyl)-beta-D-glucosaminyl 1-phosphate + UMP in the cytosol. UDP-sugar hydrolase (EC 3.6.1.54), no gene assigned.
- 2,3-Bis(3-hydroxytetradecanoyl)-beta-D-glucosaminyl 1-phosphate + UDP-2,3-bis(3-hydroxytetradecanoyl)glucosamine -> H+ + UDP + Lipid A Disaccharide in the cytosol. Lipid A disaccaride synthase (EC 2.4.1.182), no gene assigned.

Subsystem: Lipopolysaccharide Biosynthesis / Recycling